One subsystem of AGORA2 Streptococcus agalactiae STIR CD 21, a genome-scale metabolic model of Streptococcus agalactiae STIR CD 21, version 2.01: 171 reactions and 2 genes.

1. 1-hydroxy S-ibuprofen beta-glucuronidase
   1-hydroxy S-ibuprofen-glucuronide + Water → 1-hydroxy S-ibuprofen + D-glucuronate + proton  (cytosol)
   Genes: 1154849.3.518_56.peg

2. 1-OH-midazolam-glucuronide beta-glucuronidase
   1-OH-midazolam-glucuronide + Water → 1-OH-midazolam + D-glucuronate  (cytosol)
   Genes: 1154849.3.518_56.peg

3. 2-hydroxy-atorvastatin-acyl-glucuronide beta-glucuronidase
   2-hydroxy-atorvastatin-acyl-glucuronide + Water → 2-hydroxy-atorvastatin-acid / ortho-hydroxy-atorvastatin acid + D-glucuronate + proton  (cytosol)
   Genes: 1154849.3.518_56.peg

4. 2-hydroxy-atorvastatin-lactone-glucuronide beta-glucuronidase
   2-hydroxy-atorvastatin-lactone-glucuronide + Water → 2-hydroxy-atorvastatin-lactone / ortho-hydroxy-atorvastatin lactone + D-glucuronate  (cytosol)
   Genes: 1154849.3.518_56.peg

5. 2-hydroxy-S-ibuprofen beta-glucuronidase
   2-hydroxy S-ibuprofen-glucuronide + Water → 2-hydroxy-S-ibuprofen + D-glucuronate + proton  (cytosol)
   Genes: 1154849.3.518_56.peg

6. 2-Hydroxy Carbamazepine Glucuronide beta-glucuronidase
   2-Hydroxy Carbamazepine Glucuronide + Water → 2-Hydroxycarbamazepine + D-glucuronate  (cytosol)
   Genes: 1154849.3.518_56.peg

7. 2-Hydroxymetronidazole Glucuronide beta-glucuronidase
   2-Hydroxymetronidazole Glucuronide + Water → 2-Hydroxymetronidazole + D-glucuronate  (cytosol)
   Genes: 1154849.3.518_56.peg

8. 3-hydroxy S-ibuprofen beta-glucuronidase
   3-hydroxy S-ibuprofen-glucuronide + Water → 3-hydroxy S-ibuprofen + D-glucuronate + proton  (cytosol)
   Genes: 1154849.3.518_56.peg

9. 3-Hydroxy Carbamazepine Glucuronide beta-glucuronidase
   3-Hydroxy Carbamazepine Glucuronide + Water → 3-Hydroxycarbamazepine + D-glucuronate  (cytosol)
   Genes: 1154849.3.518_56.peg

10. 3-Hydroxydesloratadine Glucuronide beta-glucuronidase
   3-Hydroxydesloratadine Glucuronide + Water → 3-Hydroxydesloratadine + D-glucuronate  (cytosol)
   Genes: 1154849.3.518_56.peg

11. 3-Hydroxy N-Desethylamiodarone Glucuronide (3-Hydroxy_MDEA_Glc) (M15) beta-glucuronidase
   3-Hydroxy N-Desethylamiodarone Glucuronide (3-Hydroxy_MDEA_Glc) (M15) + Water → 3-Hydroxy N-Desethylamiodarone (3-Hydroxy_MDEA) (M8) + D-glucuronate  (cytosol)
   Genes: 1154849.3.518_56.peg

12. 3-Hydroxymorphinan O-Glucuronide beta-glucuronidase
   3-Hydroxymorphinan O-Glucuronide + Water → 3-Hydroxymorphinan + D-glucuronate  (cytosol)
   Genes: 1154849.3.518_56.peg

13. 4-Dehydroxytempol 1-O-Glucuronide beta-glucuronidase
   4-Dehydroxytempol 1-O-Glucuronide + Water → 4-Dehydroxytempol + D-glucuronate + proton  (cytosol)
   Genes: 1154849.3.518_56.peg

14. 4-OH-midazolam-glucuronide beta-glucuronidase
   4-OH-midazolam-glucuronide + Water → 4-OH-midazolam + D-glucuronate  (cytosol)
   Genes: 1154849.3.518_56.peg

15. 4-Hydroxydiclofenac Glucuronide beta-glucuronidase
   4-Hydroxydiclofenac Glucuronide + Water → 4-Hydroxydiclofenac + D-glucuronate + proton  (cytosol)
   Genes: 1154849.3.518_56.peg

16. 4-Hydroxybenzyl Ketoprofen Glucuronide beta-glucuronidase
   4-Hydroxybenzyl Ketoprofen Glucuronide + Water → 4-Hydroxybenzyl Ketoprofen + D-glucuronate + proton  (cytosol)
   Genes: 1154849.3.518_56.peg

17. 4-Hydroxy Levamisole Glucuronide beta-glucuronidase
   4-Hydroxy Levamisole Glucuronide + Water → 4-Hydroxy Levamisole (M1) + D-glucuronate  (cytosol)
   Genes: 1154849.3.518_56.peg

18. 4-Hydroxymethamphetamine Glucuronide beta-glucuronidase
   4-Hydroxymethamphetamine Glucuronide + Water → 4-Hydroxymethamphetamine + D-glucuronate + proton  (cytosol)
   Genes: 1154849.3.518_56.peg

19. 4-Hydroxypropranolol Glucuronide beta-glucuronidase
   4-Hydroxypropranolol Glucuronide + Water → 4-Hydroxypropanolol + D-glucuronate  (cytosol)
   Genes: 1154849.3.518_56.peg

20. 4-Hydroxy Triazolam Glucuronide beta-glucuronidase
   4-Hydroxy Triazolam Glucuronide + Water → 4-Hydroxytriazolam + D-glucuronate  (cytosol)
   Genes: 1154849.3.518_56.peg

21. 4-Hydroxyvoriconazole Glucuronide beta-glucuronidase
   4-Hydroxyvoriconazole Glucuronide + Water → 4-Hydroxyvoriconazole + D-glucuronate + proton  (cytosol)
   Genes: 1154849.3.518_56.peg

22. 5-hydroxy-fluvastatin-glucuronide beta-glucuronidase
   5-hydroxy-fluvastatin-glucuronide + Water → 5-hydroxy-fluvastatin + D-glucuronate  (cytosol)
   Genes: 1154849.3.518_56.peg

23. 5-Hydroxy-Sulfapyridine-O-Glucuronide beta-glucuronidase
   5-Hydroxy-Sulfapyridine-O-Glucuronide + Water → 5-Hydroxy-Sulfapyridine + D-glucuronate + proton  (cytosol)
   Genes: 1154849.3.518_56.peg

24. 6-beta-OH-gliclazide-glucuronide beta-glucuronidase
   6-beta-OH-gliclazide-glucuronide + Water → 6-beta-OH-gliclazide + D-glucuronate  (cytosol)
   Genes: 1154849.3.518_56.peg

25. 6-hydroxy-fluvastatin-glucuronide beta-glucuronidase
   6-hydroxy-fluvastatin-glucuronide + Water → 6-hydroxy-fluvastatin + D-glucuronate  (cytosol)
   Genes: 1154849.3.518_56.peg

26. 7-beta-OH-gliclazide beta-glucuronidase
   7-beta-OH-gliclazide-glucuronide + Water → 7-beta-OH-gliclazide + D-glucuronate  (cytosol)
   Genes: 1154849.3.518_56.peg

27. 7-hydroxy-Efavirenz Glucuronide beta-glucuronidase
   7-hydroxy-Efavirenz Glucuronide + Water → 7-hydroxy-Efavirenz + D-glucuronate + proton  (cytosol)
   Genes: 1154849.3.518_56.peg

28. 8 14-Dihydroxyefavirenz Glucuronide beta-glucuronidase
   8,14-Dihydroxyefavirenz Glucuronide + Water → 8,14-Dihydroxyefavirenz + D-glucuronate + proton  (cytosol)
   Genes: 1154849.3.518_56.peg

29. 8-hydroxy-Efavirenz Glucuronide beta-glucuronidase
   8-hydroxy-Efavirenz Glucuronide + Water → 8-hydroxy-Efavirenz + D-glucuronate + proton  (cytosol)
   Genes: 1154849.3.518_56.peg

30. Acetaminophen glucuronide beta-glucuronidase
   Acetaminophen glucuronide + Water → acetaminophen/ paracetamol + D-glucuronate  (cytosol)
   Genes: 1154849.3.518_56.peg

31. Acetaminophen Glucuronide beta-glucuronidase
   Acetaminophen Glucuronide + Water → acetaminophen/ paracetamol + D-glucuronate  (cytosol)
   Genes: 1154849.3.518_56.peg

32. Acetyl 4-Aminobenzoylglycine Glucuronide beta-glucuronidase
   Acetyl 4-Aminobenzoylglycine Glucuronide + Water → Acetyl 4-Aminobenzoylglycine + D-glucuronate  (cytosol)
   Genes: 1154849.3.518_56.peg

33. 4-Hydroxyalprazolam Glucuronide beta-glucuronidase
   4-Hydroxyalprazolam Glucuronide + Water → 4-Hydroxyalprazolam + D-glucuronate  (cytosol)
   Genes: 1154849.3.518_56.peg

34. Alpha-Hydroxyalprazolam Glucuronide beta-glucuronidase
   Alpha-Hydroxyalprazolam Glucuronide + Water → Alpha-Hydroxyalprazolam + D-glucuronate  (cytosol)
   Genes: 1154849.3.518_56.peg

35. Desmethylalfentanil Glucuronide (AM14 Glucuronide) beta-glucuronidase
   Desmethylalfentanil Glucuronide (AM14 Glucuronide) + Water → Desmethylalfentanil (AM14) + D-glucuronate + proton  (cytosol)
   Genes: 1154849.3.518_56.peg

36. AM1c-glucuronide (cyclosporine) beta-glucuronidase
   AM1c-glucuronide (cyclosporine) + Water → AM1c (cyclosporine) + D-glucuronate  (cytosol)
   Genes: 1154849.3.518_56.peg

37. N-(4-Hydroxyphenyl)Propanamide Glucuronide (AM5 Glucuronide) beta-glucuronidase
   N-(4-Hydroxyphenyl)Propanamide Glucuronide (AM5 Glucuronide) + Water → N-(4-Hydroxyphenyl)Propanamide (AM5) + D-glucuronate + proton  (cytosol)
   Genes: 1154849.3.518_56.peg

38. Desmethylnoralfentanil Glucuronide (AM6 Glucuronide) beta-glucuronidase
   Desmethylnoralfentanil Glucuronide (AM6 Glucuronide) + Water → Desmethylnoralfentanil (AM6) + D-glucuronate + proton  (cytosol)
   Genes: 1154849.3.518_56.peg

39. Carboxylamiodarone Glucuronide (M19) beta-glucuronidase
   Carboxylamiodarone Glucuronide (M19) + Water → Carboxylamiodarone (M12) + D-glucuronate + proton  (cytosol)
   Genes: 1154849.3.518_56.peg

40. Amiodarone Glucuronide (M16) beta-glucuronidase
   Amiodarone Glucuronide (M16) + Water → Amiodarone + D-glucuronate + proton  (cytosol)
   Genes: 1154849.3.518_56.peg

41. Amantadine M6 Glucuronide beta-glucuronidase
   Amantadine M6 Glucuronide + Water → Oxidation Product Of M3 M6 + D-glucuronate  (cytosol)
   Genes: 1154849.3.518_56.peg

42. 4-Aminobenzoylglycine Glucuronide beta-glucuronidase
   4-Aminobenzoylglycine Glucuronide + Water → 4-Aminobenzoylglycine + D-glucuronate  (cytosol)
   Genes: 1154849.3.518_56.peg

43. atorvastatin-acyl-glucuronide / G2 beta-glucuronidase
   atorvastatin-acyl-glucuronide / G2 → atorvastatin-lactone + D-glucuronate  (cytosol)
   Genes: 1154849.3.518_56.peg

44. atorvastatin-ether-glucuronide -G1 beta-glucuronidase
   atorvastatin-ether-glucuronide -G1 + 2 Water → atorvastatin-acid + 2 D-glucuronate  (cytosol)
   Genes: 1154849.3.518_56.peg

45. atorvastatin-lactone-ether-glucuronide / G3 beta-glucuronidase
   atorvastatin-lactone-ether-glucuronide / G3 + Water → atorvastatin-lactone + D-glucuronate  (cytosol)
   Genes: 1154849.3.518_56.peg

46. Bis-(P-Hydroxy-Phenyl)-Pyridyl-2-Methane Glucuronide beta-glucuronidase
   Bis-(P-Hydroxy-Phenyl)-Pyridyl-2-Methane Glucuronide + Water → (Bis-(P-Hydroxyphenyl)-Pyridyl-2-Methane + D-glucuronate + proton  (cytosol)
   Genes: 1154849.3.518_56.peg

47. BILR M10 beta-glucuronidase
   BILR M10 + Water → BILR 355 + D-glucuronate + proton  (cytosol)
   Genes: 1154849.3.518_56.peg

48. BILR M12 beta-glucuronidase
   BILR M12 + Water → BILR M7 + D-glucuronate + proton  (cytosol)
   Genes: 1154849.3.518_56.peg

49. BILR M15 beta-glucuronidase
   BILR M15 + Water → BILR M14 + D-glucuronate + proton  (cytosol)
   Genes: 1154849.3.518_56.peg

50. BILR M16 beta-glucuronidase
   BILR M16 + Water → BILR 355 + D-glucuronate + proton  (cytosol)
   Genes: 1154849.3.518_56.peg

51. Bosentan Glucuronide beta-glucuronidase
   Bosentan Glucuronide + Water → Bosentan + D-glucuronate + proton  (cytosol)
   Genes: 1154849.3.518_56.peg

52. Benzoic Acid Glucuronide beta-glucuronidase
   Benzoic Acid Glucuronide + Water → benzoate + D-glucuronate + proton  (cytosol)
   Genes: 1154849.3.518_56.peg

53. S-carboxy ibuprofen beta-glucuronidase
   S-carboxy ibuprofen glucuronide + Water → S-carboxy ibuprofen + D-glucuronate + proton  (cytosol)
   Genes: 1154849.3.518_56.peg

54. Carbamazepine Glucuronide beta-glucuronidase
   Carbamazepine Glucuronide + Water → Carbamazepine + D-glucuronate  (cytosol)
   Genes: 1154849.3.518_56.peg

55. CD6168 Glucuronide beta-glucuronidase
   CD6168 Glucuronide + Water → CD6168 + D-glucuronate + 2 proton  (cytosol)
   Genes: 1154849.3.518_56.peg

56. Chloramphenicol 3-Glucuronide beta-glucuronidase
   Chloramphenicol 3-Glucuronide + Water → Chloramphenicol + D-glucuronate  (cytosol)
   Genes: 1154849.3.518_56.peg

57. Carboxycelecoxib Glucuronide beta-glucuronidase
   Carboxycelecoxib Glucuronide + Water → Carboxycelecoxib + D-glucuronate + proton  (cytosol)
   Genes: 1154849.3.518_56.peg

58. Celecoxib Glucuronide beta-glucuronidase
   Celecoxib Glucuronide + Water → Celecoxib + D-glucuronate  (cytosol)
   Genes: 1154849.3.518_56.peg

59. Clopidogrel Acyl-Beta-D-Glucuronide beta-glucuronidase
   Clopidogrel Acyl-Beta-D-Glucuronide + Water → Clopidogrel Carboxylic Acid + D-glucuronate  (cytosol)
   Genes: 1154849.3.518_56.peg

60. cerivastatin-M1-glucuronide beta-glucuronidase
   cerivastatin-M1-glucuronide + Water → cerivastatin-M1 + D-glucuronate  (cytosol)
   Genes: 1154849.3.518_56.peg

61. cerivastatin-M23-glucuronide beta-glucuronidase
   cerivastatin-M23-glucuronide + Water → cerivastatin-M23 + D-glucuronate  (cytosol)
   Genes: 1154849.3.518_56.peg

62. Deaminated Amiodarone Glucuronide (M14) beta-glucuronidase
   Deaminated Amiodarone Glucuronide (M14) + Water → Deaminated Amiodarone (M5) + D-glucuronate  (cytosol)
   Genes: 1154849.3.518_56.peg

63. Diclofenac Acyl Glucuronide beta-glucuronidase
   Diclofenac Acyl Glucuronide + Water → Diclofenac + D-glucuronate + proton  (cytosol)
   Genes: 1154849.3.518_56.peg

64. Di-N-Desethylamiodarone Glucuronide Conjugate (DDEA_Glc) beta-glucuronidase
   Di-N-Desethylamiodarone Glucuronide Conjugate (DDEA_Glc) + Water → Di-N-Desethylamiodarone (DDEA) + D-glucuronate  (cytosol)
   Genes: 1154849.3.518_56.peg

65. Desmethylastemozole Glucuronide beta-glucuronidase
   Desmethylastemozole Glucuronide + Water → Desmethylastemizole + D-glucuronate  (cytosol)
   Genes: 1154849.3.518_56.peg

66. Cytidine Deaminase (Gemcitabine)
   Gemcitabine + Water + proton → 2,2-Difluorodeoxyuridine + Ammonium  (cytosol)
   Genes: 1154849.3.1806.peg

67. Digoxin 16-Glucuronide beta-glucuronidase
   Digoxin 16-Glucuronide + Water → Digoxin + D-glucuronate + proton  (cytosol)
   Genes: 1154849.3.518_56.peg

68. Deleobuvir Glucuronide beta-glucuronidase
   Deleobuvir Glucuronide + Water → Deleobuvir + D-glucuronate + 2 proton  (cytosol)
   Genes: 1154849.3.518_56.peg

69. Donepezil Metabolite M11 beta-glucuronidase
   Donepezil Metabolite M11 + Water → 6-O-Desmethyldonepezil + D-glucuronate  (cytosol)
   Genes: 1154849.3.518_56.peg

70. Donepezil Metabolite M12 beta-glucuronidase
   Donepezil Metabolite M12 + Water → 5-O-Desmethyl Donepezil + D-glucuronate  (cytosol)
   Genes: 1154849.3.518_56.peg

71. Donepezil Metabolite M13 beta-glucuronidase
   Donepezil Metabolite M13 + Water → Donepezil Metabolite M9 + D-glucuronate  (cytosol)
   Genes: 1154849.3.518_56.peg

72. Donepezil Metabolite M14 beta-glucuronidase
   Donepezil Metabolite M14 + Water → Donepezil Metabolite M9 + D-glucuronate  (cytosol)
   Genes: 1154849.3.518_56.peg

73. Etravarine Dihydroxylated Glucuronide beta-glucuronidase
   Etravarine Dihydroxylated Glucuronide + Water → Etravarine Dihydroxylated (M4, M5, M6) + D-glucuronate + proton  (cytosol)
   Genes: 1154849.3.518_56.peg

74. Dihydroxyvoriconazole Glucuronide beta-glucuronidase
   Dihydroxyvoriconazole Glucuronide + Water → Dihydroxyvoriconazole + D-glucuronate + proton  (cytosol)
   Genes: 1154849.3.518_56.peg

75. Dextrorphan O-Glucuronide beta-glucuronidase
   Dextrorphan O-Glucuronide + Water → Dextrorphan + D-glucuronate + proton  (cytosol)
   Genes: 1154849.3.518_56.peg

76. Efavirenz Glucuronide beta-glucuronidase
   Efavirenz Glucuronide + Water → Efavirenz + D-glucuronate + proton  (cytosol)
   Genes: 1154849.3.518_56.peg

77. Eltrombopag Glucuronide (M2) beta-glucuronidase
   Eltrombopag Glucuronide (M2) + Water → Eltrombopag + D-glucuronate + proton  (cytosol)
   Genes: 1154849.3.518_56.peg

78. Eltrombopag M4 (Glucuronide Conjugate) beta-glucuronidase
   Eltrombopag M4 (Glucuronide Conjugate) + Water → D-glucuronate + proton + Sb_Y (Intermediate Of M4)  (cytosol)
   Genes: 1154849.3.518_56.peg

79. Estradiol-17-glucuronide beta-glucuronidase
   17beta-estradiol 3-glucosiduronic acid + Water → Estradiol c + D-glucuronate + proton  (cytosol)
   Genes: 1154849.3.518_56.peg

80. Estriol-16-glucuronide beta-glucuronidase
   16-Glucuronide-estriol + Water → Estriol c + D-glucuronate + proton  (cytosol)
   Genes: 1154849.3.518_56.peg

81. Estrone-3-glucuronide beta-glucuronidase
   estrone 3-glucosiduronic acid + Water → Estrone cytosol + D-glucuronate + proton  (cytosol)
   Genes: 1154849.3.518_56.peg

82. Ezetimibe Glucuronide beta-glucuronidase
   Ezetimibe Glucuronide + Water → Ezetimibe + D-glucuronate  (cytosol)
   Genes: 1154849.3.518_56.peg

83. fluvstatin-glucuronide beta-glucuronidase
   fluvstatin-glucuronide + Water → fluvastatin + D-glucuronate  (cytosol)
   Genes: 1154849.3.518_56.peg

84. des-isopropyl-dihydro-fluvastatin-tetranor-glucuronide beta-glucuronidase
   des-isopropyl-dihydro-fluvastatin-tetranor-glucuronide + Water → des-isopropyl-dihydro-fluvastatin-tetranor + D-glucuronate  (cytosol)
   Genes: 1154849.3.518_56.peg

85. Galantamine Glucuronide beta-glucuronidase
   Galantamine Glucuronide + Water → D-glucuronate + Galantamine  (cytosol)
   Genes: 1154849.3.518_56.peg

86. Gemfibrozil 1-O-Beta-Glucuronide beta-glucuronidase
   Gemfibrozil 1-O-Beta-Glucuronide + Water → D-glucuronate + Gemfibrozil + proton  (cytosol)
   Genes: 1154849.3.518_56.peg

87. M3 Glucuronide beta-glucuronidase
   M3 Glucuronide + Water → D-glucuronate + Gemfibrozil M3 (Benzoic Acid Metabolite) + proton  (cytosol)
   Genes: 1154849.3.518_56.peg

88. M2 Glucuronide beta-glucuronidase
   M2 Glucuronide + Water → D-glucuronate + Gemfibrozil M2 (Benzyl Alcohol Metabolite) + proton  (cytosol)
   Genes: 1154849.3.518_56.peg

89. M1 Glucuronide beta-glucuronidase
   M1 Glucuronide + Water → D-glucuronate + Gemfibrozil M1 (4-Ring Hydroxylated Metabolite) + proton  (cytosol)
   Genes: 1154849.3.518_56.peg

90. glucuronide-thiomethyl-acetaminophen conjugate beta-glucuronidase
   glucuronide-thiomethyl-acetaminophen conjugate + Water → D-glucuronate + thiomethyl-conjugate-acetaminophen  (cytosol)
   Genes: 1154849.3.518_56.peg

91. Hesperetin 3 7-Diglucuronide beta-glucuronidase
   Water + Hesperetin 3,7-Diglucuronide → D-glucuronate + Hesperetin 7-O-Glucuronide (Aglycone Of Hesperidin)  (cytosol)
   Genes: 1154849.3.518_56.peg

92. Hesperetin 7-O-Glucuronide (Aglycone Of Hesperidin) beta-glucuronidase
   Water + Hesperetin 7-O-Glucuronide (Aglycone Of Hesperidin) → D-glucuronate + Hesperetin  (cytosol)
   Genes: 1154849.3.518_56.peg

93. Hesperetin 3 7-Diglucuronide beta-glucuronidase
   Water + Hesperetin 3,7-Diglucuronide → D-glucuronate + Hesperetin 3-O-Glucuronide (Aglycone Of Hesperidin)  (cytosol)
   Genes: 1154849.3.518_56.peg

94. Hesperetin 3-O-Glucuronide (Aglycone Of Hesperidin) beta-glucuronidase
   Water + Hesperetin 3-O-Glucuronide (Aglycone Of Hesperidin) → D-glucuronate + Hesperetin  (cytosol)
   Genes: 1154849.3.518_56.peg

95. Hesperetin 3-O-Glucuronide 7-Sulfate beta-glucuronidase
   Water + Hesperetin 3-O-Glucuronide 7-Sulfate → D-glucuronate + proton + Hesperetin 7-O-Sulfate  (cytosol)
   Genes: 1154849.3.518_56.peg

96. Hesperetin 7-O-Glucuronide 3-Sulfate beta-glucuronidase
   Water + Hesperetin 7-O-Glucuronide 3-Sulfate → D-glucuronate + proton + Hesperetin 3-O-Sulfate  (cytosol)
   Genes: 1154849.3.518_56.peg

97. ibuprofen acyl glucuronide beta-glucuronidase
   Water + ibuprofen acyl glucuronide → D-glucuronate + proton + ibuprofen-S  (cytosol)
   Genes: 1154849.3.518_56.peg

98. Indomethacin Glucuronide beta-glucuronidase
   Water + Indomethacin Glucuronide → D-glucuronate + proton + Indomethacin  (cytosol)
   Genes: 1154849.3.518_56.peg

99. Indanyl Glucuronide M1 beta-glucuronidase
   Water + Indanyl Glucuronide M1 → D-glucuronate + proton + Indinavir  (cytosol)
   Genes: 1154849.3.518_56.peg

100. Isosorbide 5-Mononitrate 2-Beta-D-Glucuronide beta-glucuronidase
   Water + Isosorbide 5-Mononitrate 2-Beta-D-Glucuronide → D-glucuronate + Isosorbide 5-Mononitrate  (cytosol)
   Genes: 1154849.3.518_56.peg

101. Ketoprofen Glucuronide beta-glucuronidase
   Water + Ketoprofen Glucuronide → D-glucuronate + proton + Ketoprofen (2-(3-Benzoylphenyl)Propionic Acid)  (cytosol)
   Genes: 1154849.3.518_56.peg

102. Losartan-N1-glucuronide beta-glucuronidase
   Water + Losartan-N1-glucuronide → D-glucuronate + proton + Losartan  (cytosol)
   Genes: 1154849.3.518_56.peg

103. Losartan-M4 (glucuronide derivative) beta-glucuronidase
   Water + Losartan-M4 (glucuronide derivative) → D-glucuronate + proton + Losartan-E3174/ losartan-M6  (cytosol)
   Genes: 1154849.3.518_56.peg

104. Losartan-N2-glucuronide / Losartan-M7 beta-glucuronidase
   Water + Losartan-N2-glucuronide / Losartan-M7 → D-glucuronate + proton + Losartan  (cytosol)
   Genes: 1154849.3.518_56.peg

105. Midazolam-glucuronide beta-glucuronidase
   Water + Midazolam-Glucuronide → D-glucuronate + proton + Midazolam  (cytosol)
   Genes: 1154849.3.518_56.peg

106. Midazolam Glucuronide beta-glucuronidase
   Water + Midazolam Glucuronide → D-glucuronate + Midazolam  (cytosol)
   Genes: 1154849.3.518_56.peg

107. Misonidazole Glucuronide beta-glucuronidase
   Water + Misonidazole Glucuronide → D-glucuronate + Misonidazole  (cytosol)
   Genes: 1154849.3.518_56.peg

108. Morphine 3-Glucuronide beta-glucuronidase
   Water + Morphine 3-Glucuronide → D-glucuronate + proton + Morphine  (cytosol)
   Genes: 1154849.3.518_56.peg

109. Morphine 6-Glucuronide beta-glucuronidase
   Water + Morphine 6-Glucuronide → D-glucuronate + proton + Morphine  (cytosol)
   Genes: 1154849.3.518_56.peg

110. Metronidazole Beta-D-Glucuronide beta-glucuronidase
   Water + Metronidazole Beta-D-Glucuronide → D-glucuronate + Metronidazole  (cytosol)
   Genes: 1154849.3.518_56.peg

111. Nisoldipine (M5) Glucuronide beta-glucuronidase
   Water + Nisoldipine (M5) Glucuronide → D-glucuronate + proton + Nisoldipine (M5)  (cytosol)
   Genes: 1154849.3.518_56.peg

112. Norverapamil Glucuronide beta-glucuronidase
   Water + proton + Norverapamil Glucuronide → D-glucuronate + Norverapamil  (cytosol)
   Genes: 1154849.3.518_56.peg

113. N-Hydroxylated Phenacetin Glucuronide beta-glucuronidase
   N-Hydroxylated Phenacetin Glucuronide + Water → N-Hydroxylated Phenacetin + D-glucuronate  (cytosol)
   Genes: 1154849.3.518_56.peg

114. O-Desmethylepigalantamine Glucuronide beta-glucuronidase
   Water + O-Desmethylepigalantamine Glucuronide → D-glucuronate + O-Desmethylepigalantamine  (cytosol)
   Genes: 1154849.3.518_56.peg

115. O-Desmethylgalantamine Glucuronide beta-glucuronidase
   Water + O-Desmethylgalantamine Glucuronide → D-glucuronate + O-Desmethylgalantamine  (cytosol)
   Genes: 1154849.3.518_56.peg

116. Etravarine Monohydroxylated Glucuronide (M7) beta-glucuronidase
   Water + Etravarine Monohydroxylated Glucuronide (M7) → D-glucuronate + proton + Etravarine Monohydroxylated (M1, M2, M3)  (cytosol)
   Genes: 1154849.3.518_56.peg

117. Phenobarbital O-Glucuronide beta-glucuronidase
   Water + Phenobarbital O-Glucuronide → D-glucuronate + P-Hydroxyphenobarbital  (cytosol)
   Genes: 1154849.3.518_56.peg

118. 3-(3-Hydroxyphenyl)Propionate Glucuronide beta-glucuronidase
   Water + 3-(3-Hydroxyphenyl)Propionate Glucuronide → D-glucuronate + p-hydroxyphenylpropionic acid  (cytosol)
   Genes: 1154849.3.518_56.peg

119. Phenacetin Glucuronide beta-glucuronidase
   Water + Phenacetin Glucuronide → N-Hydroxylated Phenacetin + D-glucuronate  (cytosol)
   Genes: 1154849.3.518_56.peg

120. Probenecid Acyl Beta-D-Glucuronide beta-glucuronidase
   Water + Probenecid Acyl Beta-D-Glucuronide → D-glucuronate + proton + Probenecid  (cytosol)
   Genes: 1154849.3.518_56.peg

121. Prontosil Glucuronide beta-glucuronidase
   Water + Prontosil Glucuronide → D-glucuronate + Prontosil  (cytosol)
   Genes: 1154849.3.518_56.peg

122. Propranolol Glucuronide beta-glucuronidase
   Water + Propranolol Glucuronide → D-glucuronate + Propranolol  (cytosol)
   Genes: 1154849.3.518_56.peg

123. Paroxetine Mii Glucuronide beta-glucuronidase
   Water + Paroxetine Mii Glucuronide → D-glucuronate + proton + Paroxetine Mii  (cytosol)
   Genes: 1154849.3.518_56.peg

124. Paroxetine Mi Glucuronide beta-glucuronidase
   Water + Paroxetine Mi Glucuronide → D-glucuronate + proton + Paroxetine Mi  (cytosol)
   Genes: 1154849.3.518_56.peg

125. pitavastatin-glucuronide beta-glucuronidase
   2 Water + pitavastatin-glucuronide → 2 D-glucuronate + 2 proton + pitavastatin  (cytosol)
   Genes: 1154849.3.518_56.peg

126. pravastatin glucuronide beta-glucuronidase
   Water + pravastatin glucuronide → D-glucuronate + pravastatin  (cytosol)
   Genes: 1154849.3.518_56.peg

127. Lactam N-Glucuronide Of R406 beta-glucuronidase
   Water + Lactam N-Glucuronide Of R406 → D-glucuronate + proton + R406  (cytosol)
   Genes: 1154849.3.518_56.peg

128. Glucuronide R529 beta-glucuronidase
   Water + Glucuronide R529 → D-glucuronate + proton + R529  (cytosol)
   Genes: 1154849.3.518_56.peg

129. Regorafenib-glucuronide beta-glucuronidase
   Water + regorafenib-N-ß-glucuronide → D-glucuronate + proton + Regorafenib  (cytosol)
   Genes: 1154849.3.518_56.peg

130. Repaglinide Acyl-Beta-D-Glucuronide beta-glucuronidase
   Water + Repaglinide Acyl-Beta-D-Glucuronide → D-glucuronate + proton + Repaglinide  (cytosol)
   Genes: 1154849.3.518_56.peg

131. SKF 104557 Carbamyl Glucuronide beta-glucuronidase
   Water + SKF 104557 Carbamyl Glucuronide → Carbon dioxide + D-glucuronate + proton + SKF 104557 (N-Despropyl Ropinirole)  (cytosol)
   Genes: 1154849.3.518_56.peg

132. SKF 96990 Glucuronide beta-glucuronidase
   Water + SKF 96990 Glucuronide → D-glucuronate + SKF 96990  (cytosol)
   Genes: 1154849.3.518_56.peg

133. SKF 89124 Glucuronide beta-glucuronidase
   Water + SKF 89124 Glucuronide → D-glucuronate + Hydroxy Ropinirole  (cytosol)
   Genes: 1154849.3.518_56.peg

134. rosuvastatin-glucuronide beta-glucuronidase
   2 Water + rosuvastatin-glucuronide → 2 D-glucuronate + 2 proton + rosuvastatin  (cytosol)
   Genes: 1154849.3.518_56.peg

135. R-6-Hydroxywarfarin Glucuronate beta-glucuronidase
   R-6-Hydroxywarfarin Glucuronate + Water → R-6-Hydroxywarfarin + D-glucuronate + 2 proton  (cytosol)
   Genes: 1154849.3.518_56.peg

136. R-7-Hydroxy Warfarin Glucuronate beta-glucuronidase
   R-7-Hydroxy Warfarin Glucuronate + Water → R-7-Hydroxywarfarin + D-glucuronate + 2 proton  (cytosol)
   Genes: 1154849.3.518_56.peg

137. R-8-Hydroxywarfarin Glucuronate beta-glucuronidase
   R-8-Hydroxywarfarin Glucuronate + Water → R-8-Hydroxywarfarin + D-glucuronate + 2 proton  (cytosol)
   Genes: 1154849.3.518_56.peg

138. SCH 488128 beta-glucuronidase
   Water + SCH 488128 → Ezetimibe + D-glucuronate  (cytosol)
   Genes: 1154849.3.518_56.peg

139. SCH 57871 Glucuronide beta-glucuronidase
   Water + SCH 57871 Glucuronide → D-glucuronate + SCH 57871  (cytosol)
   Genes: 1154849.3.518_56.peg

140. Nw 1689 Acyl Glucuronide beta-glucuronidase
   Water + Nw 1689 Acyl Glucuronide → D-glucuronate + proton + Nw 1689 (N-Dealkylated Safinamide)  (cytosol)
   Genes: 1154849.3.518_56.peg

141. Sulfathiazole Glucuronide beta-glucuronidase
   Water + Sulfathiazole Glucuronide → D-glucuronate + Sulfathiazole  (cytosol)
   Genes: 1154849.3.518_56.peg

142. simvastatin-acyl-glucuronide beta-glucuronidase
   Water + simvastatin-acyl-glucuronide → D-glucuronate + proton + simvastatin dihydroxy acid form  (cytosol)
   Genes: 1154849.3.518_56.peg

143. 2-Sulfamoylacetylphenol Glucuronide beta-glucuronidase
   Water + 2-Sulfamoylacetylphenol Glucuronide → D-glucuronate + proton + 2-Sulfamoylacetylphenol  (cytosol)
   Genes: 1154849.3.518_56.peg

144. SN38 glucuronide beta-glucuronidase
   Water + SN38 glucuronide → D-glucuronate + proton + SN-38  (cytosol)
   Genes: 1154849.3.518_56.peg

145. Sulfinpyrazone Glucuronide beta-glucuronidase
   Water + Sulfinpyrazone Glucuronide → D-glucuronate + Sulfinpyrazone  (cytosol)
   Genes: 1154849.3.518_56.peg

146. Sulfinpyrazone Sulfone Glucuronide beta-glucuronidase
   Water + Sulfinpyrazone Sulfone Glucuronide → D-glucuronate + Sulfinpyrazone Sulfone  (cytosol)
   Genes: 1154849.3.518_56.peg

147. Sitagliptin M3 (Ether Glucuronide Conjugate Of A Hydroxylated Derivative) beta-glucuronidase
   Water + Sitagliptin M3 (Ether Glucuronide Conjugate Of A Hydroxylated Derivative) → D-glucuronate + Sitagliptin  (cytosol)
   Genes: 1154849.3.518_56.peg

148. Sitagliptin M4 (N-Carbomyl Glucuronide Conjugate) beta-glucuronidase
   Water + proton + Sitagliptin M4 (N-Carbomyl Glucuronide Conjugate) → Carbon dioxide + D-glucuronate + Sitagliptin  (cytosol)
   Genes: 1154849.3.518_56.peg

149. S-4-Hydroxywarfarin Glucuronate beta-glucuronidase
   S-4-Hydroxywarfarin Glucuronate + Water → S-4-Hydroxywarfarin + D-glucuronate + 2 proton  (cytosol)
   Genes: 1154849.3.518_56.peg

150. S-6-Hydroxywarfarin Glucuronate beta-glucuronidase
   S-6-Hydroxywarfarin Glucuronate + Water → S-6-Hydroxywarfarin + D-glucuronate + 2 proton  (cytosol)
   Genes: 1154849.3.518_56.peg

151. N-(2-Methyl-3-Chlorophenyl)-Anthranilic Acid beta-glucuronidase
   Water + N-(2-Methyl-3-Chlorophenyl)-Anthranilic Acid → D-glucuronate + proton + Tolfenamic Acid  (cytosol)
   Genes: 1154849.3.518_56.peg

152. Troglitazone Glucuronide beta-glucuronidase
   Water + Troglitazone Glucuronide → D-glucuronate + Troglitazone  (cytosol)
   Genes: 1154849.3.518_56.peg

153. N-(2-Hydroxymethyl-3-Chlorophenyl)-Anthranilic Acid beta-glucuronidase
   Water + N-(2-Hydroxymethyl-3-Chlorophenyl)-Anthranilic Acid → D-glucuronate + proton + Tolfenamic Acid 2  (cytosol)
   Genes: 1154849.3.518_56.peg

154. N-(2-Hydroxymethyl-3-Chloro-4-Hydroxyphenyl)-Anthranilic Acid beta-glucuronidase
   Water + N-(2-Hydroxymethyl-3-Chloro-4-Hydroxyphenyl)-Anthranilic Acid → D-glucuronate + proton + Tolfenamic Acid 2A  (cytosol)
   Genes: 1154849.3.518_56.peg

155. N-(2-Formyl-3-Chlorophenyl) Anthranilic Acid beta-glucuronidase
   Water + N-(2-Formyl-3-Chlorophenyl) Anthranilic Acid → D-glucuronate + proton + Tolfenamic Acid 3  (cytosol)
   Genes: 1154849.3.518_56.peg

156. Tolfenamic Acid M4A beta-glucuronidase
   Water + Tolfenamic Acid M4A → D-glucuronate + proton + Tolfenamic Acid 1A  (cytosol)
   Genes: 1154849.3.518_56.peg

157. N-(2-Methyl-3- Chloro-4-Hydroxyphenyl)-Anthranilic Acid beta-glucuronidase
   Water + N-(2-Methyl-3- Chloro-4-Hydroxyphenyl)-Anthranilic Acid → D-glucuronate + proton + Tolfenamic Acid 1A  (cytosol)
   Genes: 1154849.3.518_56.peg

158. Tolfenamic Acid M5A beta-glucuronidase
   Water + Tolfenamic Acid M5A → D-glucuronate + Tolfenamic Acid 1B  (cytosol)
   Genes: 1154849.3.518_56.peg

159. Tolfenamic Acid M5B beta-glucuronidase
   Water + Tolfenamic Acid M5B → D-glucuronate + N-(2-Methyl-3-Chloro-5-Hydroxyphenyl)-Anthranilic Acid  (cytosol)
   Genes: 1154849.3.518_56.peg

160. N-(2-Methyl-3-Chloro-5-Hydroxyphenyl)-Anthranilic Acid beta-glucuronidase
   Water + N-(2-Methyl-3-Chloro-5-Hydroxyphenyl)-Anthranilic Acid → D-glucuronate + proton + Tolfenamic Acid 1B  (cytosol)
   Genes: 1154849.3.518_56.peg

161. N-(2-Carboxy-3-Chlorophenyl)-Anthranilic Acid beta-glucuronidase
   Water + N-(2-Carboxy-3-Chlorophenyl)-Anthranilic Acid → D-glucuronate + proton + Tolfenamic Acid 4  (cytosol)
   Genes: 1154849.3.518_56.peg

162. N-(2-Methyl-3-Chloro-4-Metoxyphenyl)-Anthranilic Acid beta-glucuronidase
   Water + N-(2-Methyl-3-Chloro-4-Metoxyphenyl)-Anthranilic Acid → D-glucuronate + proton + Tolfenamic Acid 1X  (cytosol)
   Genes: 1154849.3.518_56.peg

163. Telmisartan Glucuronide beta-glucuronidase
   Water + Telmisartan Glucuronide → D-glucuronate + proton + Telmisartan  (cytosol)
   Genes: 1154849.3.518_56.peg

164. Tolcapone N-Acetyl Amino Glucuronide beta-glucuronidase
   Water + Tolcapone N-Acetyl Amino Glucuronide → D-glucuronate + Tolcapone N-Acetyl Amino Metabolite  (cytosol)
   Genes: 1154849.3.518_56.peg

165. Tolcapone Amine Glucuronide beta-glucuronidase
   Water + Tolcapone Amine Glucuronide → D-glucuronate + Tolcapone Amine Derivative  (cytosol)
   Genes: 1154849.3.518_56.peg

166. Tolcapone 3-Beta-D-Glucuronide beta-glucuronidase
   Water + Tolcapone 3-Beta-D-Glucuronide → D-glucuronate + Tolcapone  (cytosol)
   Genes: 1154849.3.518_56.peg

167. Tempol 1-O-Glucuronide And 4-O-Glucoside beta-glucuronidase
   Water + Tempol 1-O-Glucuronide And 4-O-Glucoside → D-glucuronate + proton + Tempol 4-O-Glucoside  (cytosol)
   Genes: 1154849.3.518_56.peg

168. Tempol 4-O-Glucuronide beta-glucuronidase
   Water + Tempol 4-O-Glucuronide → D-glucuronate + proton + Tempol Hydroxylamine  (cytosol)
   Genes: 1154849.3.518_56.peg

169. thiomethyl-sulphoxide-acetaminophen-glucuronide beta-glucuronidase
   Water + thiomethyl-sulphoxide-acetaminophen-glucuronide → D-glucuronate + thiomethyl-sulphoxide-conjugate-acetaminophen  (cytosol)
   Genes: 1154849.3.518_56.peg

170. Eltrombopag M3 (Glucuronide Conjugate) beta-glucuronidase
   2 S-Adenosyl-L-homocysteine + Eltrombopag M3 (Glucuronide Conjugate) + 4 proton + 2 Nicotinamide adenine dinucleotide - reduced → 2 S-Adenosyl-L-methionine + D-glucuronate + 2 Nicotinamide adenine dinucleotide + Sb-611855 (Intermediate Of M3)  (cytosol)
   Genes: 1154849.3.518_56.peg

171. glucuronide-conjugate of 3-methoxy-acetaminophen beta-glucuronidase
   S-Adenosyl-L-methionine + glucuronide-conjugate of 3-methoxy-acetaminophen + Water → 3-methoxy-acetaminophen + S-Adenosyl-L-homocysteine + D-glucuronate + proton  (cytosol)
   Genes: 1154849.3.518_56.peg

Genes: 1154849.3.518_56.peg, 1154849.3.1806.peg

Subsystem: Drug metabolism